Biosynthesis of secondary metabolites - Frankliniella occidentalis (western flower thrips) (part 2 of 2)
KEGG pathway foc01110
Organism: Frankliniella occidentalis (western flower thrips) (Eukaryotes > Animals > Insects > other Insecta)
The steps and any description are KEGG's general ones. This genome's genes are matched to them by orthology.

Further reactions
Phosphatidylethanolamine <=> 1,2-Diacyl-sn-glycerol. Phosphatidylethanolamine + H2O <=> 1,2-Diacyl-sn-glycerol + Ethanolamine phosphate (R02052, EC 3.1.4.62). Catalysed by sphingomyelin synthase / ceramide phosphoethanolamine synthase / phosphatidylethanolamine phospholipase C: 113205096; ceramide phosphoethanolamine synthase / phosphatidylethanolamine phospholipase C: 113211374.
ADP <=> ATP. ATP + NDP <=> ADP + Nucleoside triphosphate (R00331, EC 2.7.4.6). Catalysed by nucleoside-diphosphate kinase: awd (113205484), nmdyn-D7 (113208152), nmdyn-D6 (113218404).
L-Glutamate 5-semialdehyde <=> L-Glutamyl 5-phosphate. L-Glutamate 5-semialdehyde + Orthophosphate + NADP+ <=> L-Glutamyl 5-phosphate + NADPH + H+ (R03313, EC 1.2.1.41). Catalysed by delta-1-pyrroline-5-carboxylate synthetase: P5CS.
S-Adenosylmethioninamine + Putrescine <=> Spermidine. S-Adenosylmethioninamine + Putrescine <=> 5'-Methylthioadenosine + Spermidine (R01920, EC 2.5.1.16). Catalysed by spermidine synthase: SpdS (113207547).
sn-Glycerol 3-phosphate <=> Glycerone phosphate. sn-Glycerol 3-phosphate + NAD+ <=> Glycerone phosphate + NADH + H+ (R00842, EC 1.1.1.8). Catalysed by glycerol-3-phosphate dehydrogenase (NAD+): Gpdh1 (113217463).
sn-Glycerol 3-phosphate <=> Glycerone phosphate. sn-Glycerol 3-phosphate + FAD <=> Glycerone phosphate + FADH2 (R00848, EC 1.1.5.3). Catalysed by glycerol-3-phosphate dehydrogenase: Gpo1 (113204853).
sn-Glycerol 3-phosphate <=> 1-Acyl-sn-glycerol 3-phosphate. sn-Glycerol 3-phosphate + Acyl-CoA <=> 1-Acyl-sn-glycerol 3-phosphate + CoA (R00851, EC 2.3.1.15). Catalysed by glycerol-3-phosphate O-acyltransferase 1/2: mino (113218133); glycerol-3-phosphate O-acyltransferase 3/4: Gpat4 (113204187).
D-Ribulose 5-phosphate <=> D-Xylulose 5-phosphate (R01529, EC 5.1.3.1). Catalysed by ribulose-phosphate 3-epimerase: Rpe (113208864).
4-Hydroxy-3-polyprenylbenzoate <=> 3,4-Dihydroxy-5-polyprenylbenzoate. 4-Hydroxy-3-polyprenylbenzoate + 2 Reduced [2Fe-2S] ferredoxin + Oxygen + 2 H+ <=> 3,4-Dihydroxy-5-polyprenylbenzoate + 2 Oxidized [2Fe-2S] ferredoxin + H2O (R08770, EC 1.14.15.45). Catalysed by 4-hydroxy-3-polyprenylbenzoate 5-hydroxylase / 2-methoxy-6-polyprenylphenol 4-hydroxylase: Coq6 (113207620).
3,4-Dihydroxy-5-polyprenylbenzoate <=> 3-Methoxy-4-hydroxy-5-polyprenylbenzoate. 3,4-Dihydroxy-5-polyprenylbenzoate + S-Adenosyl-L-methionine <=> 3-Methoxy-4-hydroxy-5-polyprenylbenzoate + S-Adenosyl-L-homocysteine (R08771, EC 2.1.1.114). Catalysed by polyprenyldihydroxybenzoate methyltransferase / 3-demethylubiquinol 3-O-methyltransferase: Coq3 (113213344).
3-Methoxy-4-hydroxy-5-polyprenylbenzoate <=> 2-Polyprenyl-6-methoxyphenol. 3-Methoxy-4-hydroxy-5-polyprenylbenzoate <=> 2-Polyprenyl-6-methoxyphenol + CO2 (R08772, EC 4.1.1.130). Catalysed by 4-hydroxy-3-methoxy-5-polyprenylbenzoate decarboxylase: Coq4 (113203420).
2-Polyprenyl-6-methoxyphenol <=> 2-Polyprenyl-6-methoxy-1,4-benzoquinone. 2-Polyprenyl-6-methoxyphenol + Oxygen <=> 2-Polyprenyl-6-methoxy-1,4-benzoquinone + H2O (R08773, EC 1.14.13.-). Catalysed by 4-hydroxy-3-polyprenylbenzoate 5-hydroxylase / 2-methoxy-6-polyprenylphenol 4-hydroxylase: Coq6.
2-Polyprenyl-6-methoxy-1,4-benzoquinone <=> 2-Polyprenyl-3-methyl-6-methoxy-1,4-benzoquinone. 2-Polyprenyl-6-methoxy-1,4-benzoquinone + S-Adenosyl-L-methionine <=> 2-Polyprenyl-3-methyl-6-methoxy-1,4-benzoquinone + S-Adenosyl-L-homocysteine (R08774). Catalysed by 2-methoxy-6-polyprenyl-1,4-benzoquinol methylase: Coq5.
2-Polyprenyl-3-methyl-6-methoxy-1,4-benzoquinone <=> 2-Polyprenyl-3-methyl-5-hydroxy-6-methoxy-1,4-benzoquinone. 2-Polyprenyl-3-methyl-6-methoxy-1,4-benzoquinone + Reduced acceptor + Oxygen <=> 2-Polyprenyl-3-methyl-5-hydroxy-6-methoxy-1,4-benzoquinone + Acceptor + H2O (R08775, EC 1.14.13.-). Catalysed by 3-demethoxyubiquinol 3-hydroxylase: Coq7.
2-Polyprenyl-3-methyl-5-hydroxy-6-methoxy-1,4-benzoquinone <=> Ubiquinone. 2-Polyprenyl-3-methyl-5-hydroxy-6-methoxy-1,4-benzoquinone + S-Adenosyl-L-methionine <=> Ubiquinone + S-Adenosyl-L-homocysteine (R08781, EC 2.1.1.64). Catalysed by polyprenyldihydroxybenzoate methyltransferase / 3-demethylubiquinol 3-O-methyltransferase: Coq3.
2-Polyprenyl-3-methyl-6-methoxy-1,4-benzoquinone <=> 2-Polyprenyl-3-methyl-5-hydroxy-6-methoxy-1,4-benzoquinone. 2-Polyprenyl-3-methyl-6-methoxy-1,4-benzoquinone + NADH + Oxygen <=> 2-Polyprenyl-3-methyl-5-hydroxy-6-methoxy-1,4-benzoquinone + NAD+ + H2O (R13408, EC 1.14.13.253). Catalysed by 3-demethoxyubiquinone 3-hydroxylase (NADH): Coq7.
D-Fructose 6-phosphate <=> D-Fructose 1,6-bisphosphate. ATP + D-Fructose 6-phosphate <=> ADP + D-Fructose 1,6-bisphosphate (R00756, EC 2.7.1.11). Catalysed by 6-phosphofructokinase 1: Pfk (113217647).
D-Fructose 1,6-bisphosphate <=> Glycerone phosphate + D-Glyceraldehyde 3-phosphate (R01068, EC 4.1.2.13). Catalysed by fructose-bisphosphate aldolase, class I: 113205804, Ald1 (113208513).
D-Glyceraldehyde 3-phosphate <=> Glycerone phosphate (R01015, EC 5.3.1.1). Catalysed by triosephosphate isomerase (TIM): Tpi (113203496).
D-Glyceraldehyde 3-phosphate <=> 3-Phospho-D-glyceroyl phosphate. D-Glyceraldehyde 3-phosphate + Orthophosphate + NAD+ <=> 3-Phospho-D-glyceroyl phosphate + NADH + H+ (R01061, EC 1.2.1.12). Catalysed by glyceraldehyde 3-phosphate dehydrogenase (phosphorylating): 113206897.
D-Glyceraldehyde 3-phosphate + D-Fructose 6-phosphate <=> D-Erythrose 4-phosphate + D-Xylulose 5-phosphate. D-Fructose 6-phosphate + D-Glyceraldehyde 3-phosphate <=> D-Erythrose 4-phosphate + D-Xylulose 5-phosphate (R01067, EC 2.2.1.1). Catalysed by transketolase: 113216888.
D-Glyceraldehyde 3-phosphate + Sedoheptulose 7-phosphate <=> D-Xylulose 5-phosphate + D-Ribose 5-phosphate. Sedoheptulose 7-phosphate + D-Glyceraldehyde 3-phosphate <=> D-Ribose 5-phosphate + D-Xylulose 5-phosphate (R01641, EC 2.2.1.1). Catalysed by transketolase: 113216888.
D-Ribose 5-phosphate <=> 5-Phospho-alpha-D-ribose 1-diphosphate. ATP + D-Ribose 5-phosphate <=> AMP + 5-Phospho-alpha-D-ribose 1-diphosphate (R01049, EC 2.7.6.1). Catalysed by ribose-phosphate pyrophosphokinase: Prps (113209888).
D-Ribose 5-phosphate <=> D-Ribulose 5-phosphate (R01056, EC 5.3.1.6). Catalysed by ribose 5-phosphate isomerase A: Rpi (113202506).
D-Glyceraldehyde 3-phosphate + Sedoheptulose 7-phosphate <=> D-Erythrose 4-phosphate + D-Fructose 6-phosphate. Sedoheptulose 7-phosphate + D-Glyceraldehyde 3-phosphate <=> D-Erythrose 4-phosphate + D-Fructose 6-phosphate (R08575, EC 2.2.1.2). Catalysed by transaldolase: Taldo (113213512).
D-Fructose 6-phosphate <=> D-Fructose 1,6-bisphosphate. D-Fructose 1,6-bisphosphate + H2O <=> D-Fructose 6-phosphate + Orthophosphate (R00762, EC 3.1.3.11). Catalysed by fructose-1,6-bisphosphatase I: 113201745, fbp (113204097).
L-2-Aminoadipate <=> 2-Oxoadipate. L-2-Aminoadipate + 2-Oxoglutarate <=> 2-Oxoadipate + L-Glutamate (R01939, EC 2.6.1.39). Catalysed by kynurenine/2-aminoadipate aminotransferase: 113207647.
2-Oxoadipate <=> Glutaryl-CoA. 2-Oxoadipate + CoA + NAD+ <=> Glutaryl-CoA + CO2 + NADH + H+ (R01933, EC 1.2.1.-). Catalysed by dihydrolipoyl dehydrogenase: 113213499; 2-oxoglutarate dehydrogenase E2 component (dihydrolipoamide succinyltransferase): 113213820; 2-oxoadipate dehydrogenase E1 component: 113207532.
Glutaryl-CoA <=> Crotonoyl-CoA. Glutaryl-CoA + Electron-transferring flavoprotein <=> Crotonoyl-CoA + Reduced electron-transferring flavoprotein + CO2 (R02488, EC 1.3.8.6). Catalysed by glutaryl-CoA dehydrogenase: 113213657.
L-2-Aminoadipate 6-semialdehyde <=> N6-(L-1,3-Dicarboxypropyl)-L-lysine. N6-(L-1,3-Dicarboxypropyl)-L-lysine + NAD+ + H2O <=> L-Glutamate + L-2-Aminoadipate 6-semialdehyde + NADH + H+ (R02313, EC 1.5.1.9). Catalysed by alpha-aminoadipic semialdehyde synthase: LKRSDH (113206348).
N6-(L-1,3-Dicarboxypropyl)-L-lysine <=> L-Lysine. N6-(L-1,3-Dicarboxypropyl)-L-lysine + NADP+ + H2O <=> L-Lysine + 2-Oxoglutarate + NADPH + H+ (R00716, EC 1.5.1.8). Catalysed by alpha-aminoadipic semialdehyde synthase: LKRSDH.
L-2-Aminoadipate <=> L-2-Aminoadipate 6-semialdehyde. L-2-Aminoadipate 6-semialdehyde + NAD+ + H2O <=> L-2-Aminoadipate + NADH + H+ (R03102, EC 1.2.1.31). Catalysed by aldehyde dehydrogenase family 7 member A1: Aldh7A1.
L-2-Aminoadipate <=> L-2-Aminoadipate 6-semialdehyde. L-2-Aminoadipate 6-semialdehyde + NADP+ + H2O <=> L-2-Aminoadipate + NADPH + H+ (R03103, EC 1.2.1.31). Catalysed by aldehyde dehydrogenase family 7 member A1: Aldh7A1.
S-Adenosyl-L-methionine <=> S-Adenosylmethioninamine. S-Adenosyl-L-methionine + H+ <=> S-Adenosylmethioninamine + CO2 (R00178, EC 4.1.1.50). Catalysed by S-adenosylmethionine decarboxylase: SamDC (113210808).
L-Arginine <=> Urea + L-Ornithine. L-Arginine + H2O <=> L-Ornithine + Urea (R00551, EC 3.5.3.1). Catalysed by arginase: 113218467.
L-Arginine <=> L-Citrulline. 2 L-Arginine + 4 Oxygen + 3 NADPH + 3 H+ <=> 2 Nitric oxide + 2 L-Citrulline + 3 NADP+ + 4 H2O (R00557, EC 1.14.13.39). Catalysed by nitric-oxide synthase, brain: Nos (113213110).
Isocitrate <=> 2-Oxoglutarate. Isocitrate + NAD+ <=> 2-Oxoglutarate + CO2 + NADH + H+ (R00709, EC 1.1.1.41). Catalysed by isocitrate dehydrogenase (NAD+): 113206462, Idh3a (113206934).
Isocitrate <=> Oxalosuccinate. Isocitrate + NADP+ <=> Oxalosuccinate + NADPH + H+ (R01899, EC 1.1.1.42). Catalysed by isocitrate dehydrogenase: Idh (113202450).
Oxalosuccinate <=> 2-Oxoglutarate. Oxalosuccinate <=> 2-Oxoglutarate + CO2 (R00268, EC 1.1.1.42). Catalysed by isocitrate dehydrogenase: Idh.
(S)-Malate <=> Fumarate. (S)-Malate <=> Fumarate + H2O (R01082, EC 4.2.1.2). Catalysed by fumarate hydratase, class II: 113211942.
D-Glucose 1-phosphate <=> alpha-D-Glucose 6-phosphate (R00959, EC 5.4.2.2). Catalysed by phosphoglucomutase: Pgm1 (113216737); phosphoglucomutase / phosphopentomutase: Pgm2a (113202846).
alpha-D-Glucose 6-phosphate <=> beta-D-Glucose 6-phosphate (R02739, EC 5.1.3.15, 5.3.1.9). Catalysed by glucose-6-phosphate 1-epimerase: 113212207; glucose-6-phosphate isomerase: Pgi (113209585).
beta-D-Glucose 6-phosphate <=> D-Glucono-1,5-lactone 6-phosphate. beta-D-Glucose 6-phosphate + NADP+ <=> D-Glucono-1,5-lactone 6-phosphate + NADPH + H+ (R02736, EC 1.1.1.363, 1.1.1.49). Catalysed by glucose-6-phosphate 1-dehydrogenase: Zw (113201756).
D-Glucono-1,5-lactone 6-phosphate <=> 6-Phospho-D-gluconate. D-Glucono-1,5-lactone 6-phosphate + H2O <=> 6-Phospho-D-gluconate (R02035, EC 3.1.1.31). Catalysed by 6-phosphogluconolactonase: 113211270.
6-Phospho-D-gluconate <=> D-Ribulose 5-phosphate. 6-Phospho-D-gluconate + NADP+ <=> D-Ribulose 5-phosphate + CO2 + NADPH + H+ (R01528, EC 1.1.1.44). Catalysed by 6-phosphogluconate dehydrogenase: Pgd (113218219).
6-Phospho-D-gluconate <=> D-Ribulose 5-phosphate. 6-Phospho-D-gluconate + NAD+ <=> D-Ribulose 5-phosphate + CO2 + NADH + H+ (R10221, EC 1.1.1.343). Catalysed by 6-phosphogluconate dehydrogenase: Pgd.
beta-D-Glucose 6-phosphate <=> D-Glucono-1,5-lactone 6-phosphate. beta-D-Glucose 6-phosphate + NAD+ <=> D-Glucono-1,5-lactone 6-phosphate + NADH + H+ (R10907, EC 1.1.1.363). Catalysed by glucose-6-phosphate 1-dehydrogenase: Zw.
alpha-D-Glucose 6-phosphate <=> beta-D-Fructose 6-phosphate (R02740, EC 5.3.1.9). Catalysed by glucose-6-phosphate isomerase: Pgi.
alpha-D-Glucose 6-phosphate <=> D-Fructose 6-phosphate (R13199, EC 5.3.1.9). Catalysed by glucose-6-phosphate isomerase: Pgi.
D-Glucose 1-phosphate <=> D-Glucose 6-phosphate (R08639, EC 5.4.2.2). Catalysed by phosphoglucomutase: Pgm1.
D-Glucose 6-phosphate <=> D-Glucose. ATP + D-Glucose <=> ADP + D-Glucose 6-phosphate (R00299, EC 2.7.1.1). Catalysed by hexokinase: 113205114.
D-Glucono-1,5-lactone <=> D-Gluconic acid. D-Glucono-1,5-lactone + H2O <=> D-Gluconic acid (R01519, EC 3.1.1.17). Catalysed by gluconolactonase: 113207098, 113208457, 113210704.
D-Glucose 6-phosphate <=> D-Glucose. D-Glucose 6-phosphate + H2O <=> D-Glucose + Orthophosphate (R00303, EC 3.1.3.9). Catalysed by glucose-6-phosphatase: G6P (113211144).
D-Glucose 6-phosphate <=> D-Fructose 6-phosphate (R00771, EC 5.3.1.9). Catalysed by glucose-6-phosphate isomerase: Pgi.
D-Glucose 6-phosphate <=> 1D-myo-Inositol 3-phosphate (R07324, EC 5.5.1.4). Catalysed by myo-inositol-1-phosphate synthase: Inos (113212342).
Starch <=> D-Glucose 1-phosphate. Starch + Orthophosphate <=> Amylose + D-Glucose 1-phosphate (R02111, EC 2.4.1.1). Catalysed by glycogen phosphorylase: 113206561; glycogen debranching enzyme: 113205959.
Starch <=> Maltose + Dextrin. Starch <=> Dextrin + Maltose (R02112, EC 3.2.1.1). Catalysed by alpha-amylase: 113210396.
Maltodextrin <=> Maltose. Maltodextrin + H2O <=> Maltose (R11262, EC 3.2.1.1). Catalysed by alpha-amylase: 113210396.
alpha,alpha-Trehalose <=> D-Glucose. alpha,alpha-Trehalose + H2O <=> 2 D-Glucose (R00010, EC 3.2.1.28). Catalysed by alpha,alpha-trehalase: 113213606.
Succinate <=> Succinyl-CoA. GTP + Succinate + CoA <=> GDP + Orthophosphate + Succinyl-CoA (R00432, EC 6.2.1.4). Catalysed by succinyl-CoA synthetase alpha subunit: Scsalpha1 (113205291); succinyl-CoA synthetase beta subunit: ScsbetaA (113205147), ScsbetaG (113212057).
Succinate <=> Succinyl-CoA. ITP + Succinate + CoA <=> IDP + Orthophosphate + Succinyl-CoA (R00727, EC 6.2.1.4). Catalysed by succinyl-CoA synthetase alpha subunit: Scsalpha1; succinyl-CoA synthetase beta subunit: ScsbetaA, ScsbetaG.
Succinate <=> Fumarate. Quinone + Succinate <=> Hydroquinone + Fumarate (R02164, EC 1.3.5.1). Catalysed by succinate dehydrogenase (ubiquinone) flavoprotein subunit: SdhA (113214732); succinate dehydrogenase (ubiquinone) iron-sulfur subunit: 113202062; succinate dehydrogenase (ubiquinone) cytochrome b560 subunit: 113213997; succinate dehydrogenase (ubiquinone) membrane anchor subunit: SdhD (113203384).
L-Threonine <=> Glycine. L-Threonine <=> Glycine + Acetaldehyde (R00751, EC 4.1.2.48). Catalysed by threonine aldolase: 113205372.
L-Threonine <=> 2-Oxobutanoate. L-Threonine <=> 2-Oxobutanoate + Ammonia (R00996, EC 4.3.1.19). Catalysed by threonine dehydratase: 113213026.
Fe-coproporphyrin III <=> Coproporphyrin III. Fe-coproporphyrin III + 2 H+ <=> Coproporphyrin III + Fe2+ (R11329, EC 4.99.1.9). Catalysed by protoporphyrin/coproporphyrin ferrochelatase: FeCH.
Aminofructose 6-phosphate <=> Iminoerythrose 4-phosphate. Aminofructose 6-phosphate + D-Ribose 5-phosphate <=> Iminoerythrose 4-phosphate + Sedoheptulose 7-phosphate (R06590, EC 2.2.1.1). Catalysed by transketolase: 113216888.
AMP <=> ADP. ADP + H2O <=> AMP + Orthophosphate (R00122, EC 3.6.1.5). Catalysed by apyrase: 113209845.
AMP <=> ADP. ATP + AMP <=> 2 ADP (R00127, EC 2.7.4.3). Catalysed by adenylate kinase: 113202702, 113206801, Ak2 (113214410); adenylate kinase: Ak6 (113215050).
AMP <=> IMP. AMP + H2O <=> IMP + Ammonia (R00181, EC 3.5.4.6). Catalysed by AMP deaminase: 113204600.
IMP <=> 1-(5'-Phosphoribosyl)-5-formamido-4-imidazolecarboxamide. IMP + H2O <=> 1-(5'-Phosphoribosyl)-5-formamido-4-imidazolecarboxamide (R01127, EC 3.5.4.10). Catalysed by phosphoribosylaminoimidazolecarboxamide formyltransferase / IMP cyclohydrolase: 113208865.
IMP <=> Xanthosine 5'-phosphate. IMP + NAD+ + H2O <=> Xanthosine 5'-phosphate + NADH + H+ (R01130, EC 1.1.1.205). Catalysed by IMP dehydrogenase: ras (113214682).
Xanthosine 5'-phosphate <=> Xanthosine. Xanthosine 5'-phosphate + H2O <=> Xanthosine + Orthophosphate (R02719, EC 3.1.3.5). Catalysed by 5'-nucleotidase: 113213248, Nt5b (113213592); 5'-nucleotidase: 113210959, 113214627.
Xanthosine <=> Xanthine. Xanthosine + Orthophosphate <=> Xanthine + alpha-D-Ribose 1-phosphate (R02297, EC 2.4.2.1). Catalysed by purine-nucleoside phosphorylase: 113207649.
AMP <=> ADP. Nucleoside triphosphate + AMP <=> NDP + ADP (R00333, EC 2.7.4.10). Catalysed by nucleoside-triphosphate--adenylate kinase: Ak3 (113206560).
Sulfate <=> Adenylyl sulfate. ATP + Sulfate <=> Diphosphate + Adenylyl sulfate (R00529, EC 2.7.7.4). Catalysed by 3'-phosphoadenosine 5'-phosphosulfate synthase: Papss (113217648).
L-Asparagine <=> L-Aspartate. ATP + L-Aspartate + L-Glutamine + H2O <=> AMP + Diphosphate + L-Asparagine + L-Glutamate (R00578, EC 6.3.5.4). Catalysed by asparagine synthase (glutamine-hydrolysing): AsnS (113217942).
N-Acetylornithine <=> L-Ornithine. N-Acetylornithine + H2O <=> Acetate + L-Ornithine (R00669, EC 3.5.1.14). Catalysed by aminoacylase: 113214887.
(S)-Lactate <=> Pyruvate. (S)-Lactate + NAD+ <=> Pyruvate + NADH + H+ (R00703, EC 1.1.1.27). Catalysed by L-lactate dehydrogenase: 113216680.
Ethanol <=> Acetaldehyde. Ethanol + NADP+ <=> Acetaldehyde + NADPH + H+ (R00746, EC 1.1.1.2). Catalysed by alcohol dehydrogenase (NADP+): 113204530, 113204531, 113204541, 113205171, 113207179, 113208349, 113218238.
Ethanol <=> Acetaldehyde. Ethanol + NAD+ <=> Acetaldehyde + NADH + H+ (R00754, EC 1.1.1.1). Catalysed by S-(hydroxymethyl)glutathione dehydrogenase / alcohol dehydrogenase: 113211723, 113211724.
5-Phosphoribosylamine <=> 5-Phospho-alpha-D-ribose 1-diphosphate. 5-Phosphoribosylamine + Diphosphate + L-Glutamate <=> L-Glutamine + 5-Phospho-alpha-D-ribose 1-diphosphate + H2O (R01072, EC 2.4.2.14). Catalysed by amidophosphoribosyltransferase: 113205887, 113214805.
L-Leucine <=> 4-Methyl-2-oxopentanoate. L-Leucine + 2-Oxoglutarate <=> 4-Methyl-2-oxopentanoate + L-Glutamate (R01090, EC 2.6.1.42). Catalysed by branched-chain amino acid aminotransferase: Bcat.
Butanoyl-CoA <=> Crotonoyl-CoA. Butanoyl-CoA + FAD <=> FADH2 + Crotonoyl-CoA (R01175, EC 1.3.3.6, 1.3.8.1, 1.3.8.7). Catalysed by acyl-CoA oxidase: 113204836, 113206674, 113209657; butyryl-CoA dehydrogenase: 113209539, 127749530; acyl-CoA dehydrogenase: Mcad (113208598).
alpha-D-Glucose <=> beta-D-Glucose (R01602, EC 5.1.3.3). Catalysed by aldose 1-epimerase: 113208658.
beta-D-Glucose <=> beta-D-Glucose 6-phosphate. ATP + beta-D-Glucose <=> ADP + beta-D-Glucose 6-phosphate (R01600, EC 2.7.1.1). Catalysed by hexokinase: 113205114.
beta-D-Glucose <=> beta-D-Glucose 6-phosphate. beta-D-Glucose + ADP <=> beta-D-Glucose 6-phosphate + AMP (R09086, EC 2.7.1.147). Catalysed by ADP-dependent glucokinase: 113211946.
alpha-D-Glucose <=> alpha-D-Glucose 6-phosphate. ATP + alpha-D-Glucose <=> ADP + alpha-D-Glucose 6-phosphate (R01786, EC 2.7.1.1). Catalysed by hexokinase: 113205114.
(S)-3-Hydroxybutanoyl-CoA <=> Acetoacetyl-CoA. (S)-3-Hydroxybutanoyl-CoA + NAD+ <=> Acetoacetyl-CoA + NADH + H+ (R01975, EC 1.1.1.35). Catalysed by 3-hydroxyacyl-CoA dehydrogenase: 113217276.
2-Hexaprenyl-3-methyl-5-hydroxy-6-methoxy-1,4-benzoquinone <=> Ubiquinone-6. 2-Hexaprenyl-3-methyl-5-hydroxy-6-methoxy-1,4-benzoquinone + S-Adenosyl-L-methionine <=> Ubiquinone-6 + S-Adenosyl-L-homocysteine (R02175, EC 2.1.1.64). Catalysed by polyprenyldihydroxybenzoate methyltransferase / 3-demethylubiquinol 3-O-methyltransferase: Coq3.
Bilirubin <=> Bilirubin beta-diglucuronide. 2 UDP-glucuronate + Bilirubin <=> 2 UDP + Bilirubin beta-diglucuronide (R02389, EC 2.4.1.17). Catalysed by glucuronosyltransferase: 113204515, 113216677.
Bilirubin beta-diglucuronide <=> D-Urobilinogen. Bilirubin beta-diglucuronide + 2 H2O + 3 Reduced acceptor <=> D-Urobilinogen + 2 D-Glucuronate + 3 Acceptor (R04979, EC 3.2.1.31). Catalysed by beta-glucuronidase: 113206663, 113210991.
Bilirubin <=> Biliverdin. Bilirubin + NAD+ <=> Biliverdin + NADH + H+ (R02391, EC 1.3.1.24). Catalysed by biliverdin reductase / flavin reductase: 113215946.
Bilirubin <=> Biliverdin. Bilirubin + NADP+ <=> Biliverdin + NADPH + H+ (R02393, EC 1.3.1.24). Catalysed by biliverdin reductase / flavin reductase: 113215946.
Prunasin <=> Mandelonitrile. Prunasin + H2O <=> Mandelonitrile + D-Glucose (R02558, EC 3.2.1.21). Catalysed by beta-glucosidase: 113213602; beta-glucosidase: 113209416.
Prunasin <=> Amygdalin. Prunasin + D-Glucose <=> Amygdalin + H2O (R02985, EC 3.2.1.21). Catalysed by beta-glucosidase: 113213602; beta-glucosidase: 113209416.
(S)-3-Hydroxybutanoyl-CoA <=> Crotonoyl-CoA. (S)-3-Hydroxybutanoyl-CoA <=> Crotonoyl-CoA + H2O (R03026, EC 4.2.1.17). Catalysed by enoyl-CoA hydratase: Echs1 (113205409); enoyl-CoA hydratase / long-chain 3-hydroxyacyl-CoA dehydrogenase: Mtpalpha (113206808).
(S)-2-Methylbutanoyl-CoA <=> 2-Methylbut-2-enoyl-CoA. (S)-2-Methylbutanoyl-CoA + Acceptor <=> 2-Methylbut-2-enoyl-CoA + Reduced acceptor (R03172, EC 1.3.8.1, 1.3.8.7). Catalysed by butyryl-CoA dehydrogenase: 113209539, 127749530; acyl-CoA dehydrogenase: Mcad.
(2E,6E)-Farnesol <=> 2-trans,6-trans-Farnesal. (2E,6E)-Farnesol + NADP+ <=> 2-trans,6-trans-Farnesal + NADPH + H+ (R03264, EC 1.1.1.216). Catalysed by NADP+-dependent farnesol dehydrogenase: 113202289, 113215866.
5-Phosphoribosylamine <=> 5'-Phosphoribosylglycinamide. ATP + 5-Phosphoribosylamine + Glycine <=> ADP + Orthophosphate + 5'-Phosphoribosylglycinamide (R04144, EC 6.3.4.13). Catalysed by phosphoribosylamine--glycine ligase / phosphoribosylglycinamide formyltransferase / phosphoribosylformylglycinamidine cyclo-ligase: Gart (113209951).
5'-Phosphoribosylglycinamide <=> 5'-Phosphoribosyl-N-formylglycinamide. 10-Formyltetrahydrofolate + 5'-Phosphoribosylglycinamide <=> Tetrahydrofolate + 5'-Phosphoribosyl-N-formylglycinamide (R04325, EC 2.1.2.2). Catalysed by phosphoribosylamine--glycine ligase / phosphoribosylglycinamide formyltransferase / phosphoribosylformylglycinamidine cyclo-ligase: Gart.
5'-Phosphoribosyl-N-formylglycinamide <=> 2-(Formamido)-N1-(5'-phosphoribosyl)acetamidine. ATP + 5'-Phosphoribosyl-N-formylglycinamide + L-Glutamine + H2O <=> ADP + Orthophosphate + 2-(Formamido)-N1-(5'-phosphoribosyl)acetamidine + L-Glutamate (R04463, EC 6.3.5.3). Catalysed by phosphoribosylformylglycinamidine synthase: Pfas (113202276).
2-(Formamido)-N1-(5'-phosphoribosyl)acetamidine <=> Aminoimidazole ribotide. ATP + 2-(Formamido)-N1-(5'-phosphoribosyl)acetamidine <=> ADP + Orthophosphate + Aminoimidazole ribotide (R04208, EC 6.3.3.1). Catalysed by phosphoribosylamine--glycine ligase / phosphoribosylglycinamide formyltransferase / phosphoribosylformylglycinamidine cyclo-ligase: Gart.
1-(5-Phospho-D-ribosyl)-5-amino-4-imidazolecarboxylate <=> Aminoimidazole ribotide. 1-(5-Phospho-D-ribosyl)-5-amino-4-imidazolecarboxylate <=> Aminoimidazole ribotide + CO2 (R04209, EC 4.1.1.21). Catalysed by phosphoribosylaminoimidazole carboxylase / phosphoribosylaminoimidazole-succinocarboxamide synthase: Paics (113205894).
1-(5-Phospho-D-ribosyl)-5-amino-4-imidazolecarboxylate <=> 1-(5'-Phosphoribosyl)-5-amino-4-(N-succinocarboxamide)-imidazole. ATP + 1-(5-Phospho-D-ribosyl)-5-amino-4-imidazolecarboxylate + L-Aspartate <=> ADP + Orthophosphate + 1-(5'-Phosphoribosyl)-5-amino-4-(N-succinocarboxamide)-imidazole (R04591, EC 6.3.2.6). Catalysed by phosphoribosylaminoimidazole carboxylase / phosphoribosylaminoimidazole-succinocarboxamide synthase: Paics.
1-(5'-Phosphoribosyl)-5-amino-4-(N-succinocarboxamide)-imidazole <=> 1-(5'-Phosphoribosyl)-5-amino-4-imidazolecarboxamide. 1-(5'-Phosphoribosyl)-5-amino-4-(N-succinocarboxamide)-imidazole <=> Fumarate + 1-(5'-Phosphoribosyl)-5-amino-4-imidazolecarboxamide (R04559, EC 4.3.2.2). Catalysed by adenylosuccinate lyase: Adsl (113216866).
1-(5'-Phosphoribosyl)-5-amino-4-imidazolecarboxamide <=> 1-(5'-Phosphoribosyl)-5-formamido-4-imidazolecarboxamide. 10-Formyltetrahydrofolate + 1-(5'-Phosphoribosyl)-5-amino-4-imidazolecarboxamide <=> Tetrahydrofolate + 1-(5'-Phosphoribosyl)-5-formamido-4-imidazolecarboxamide (R04560, EC 2.1.2.3). Catalysed by phosphoribosylaminoimidazolecarboxamide formyltransferase / IMP cyclohydrolase: 113208865.
(2S,3S)-3-Hydroxy-2-methylbutanoyl-CoA <=> 2-Methylacetoacetyl-CoA. (2S,3S)-3-Hydroxy-2-methylbutanoyl-CoA + NAD+ <=> 2-Methylacetoacetyl-CoA + NADH + H+ (R04203, EC 1.1.1.178, 1.1.1.35). Catalysed by 3-hydroxyacyl-CoA dehydrogenase: 113217276; 3-hydroxyacyl-CoA dehydrogenase / 3-hydroxy-2-methylbutyryl-CoA dehydrogenase: 113210867, scu (113214822).
(2S,3S)-3-Hydroxy-2-methylbutanoyl-CoA <=> 2-Methylbut-2-enoyl-CoA. (2S,3S)-3-Hydroxy-2-methylbutanoyl-CoA <=> 2-Methylbut-2-enoyl-CoA + H2O (R04204, EC 4.2.1.17). Catalysed by enoyl-CoA hydratase: Echs1; enoyl-CoA hydratase / long-chain 3-hydroxyacyl-CoA dehydrogenase: Mtpalpha.
Lathosterol <=> 7-Dehydrocholesterol. Lathosterol + 2 Ferrocytochrome b5 + Oxygen + 2 H+ <=> 7-Dehydrocholesterol + 2 Ferricytochrome b5 + 2 H2O (R07215, EC 1.14.19.20). Catalysed by Delta7-sterol 5-desaturase: 113215353.
1,7-Dimethylxanthine <=> 1,7-Dimethyluric acid. 1,7-Dimethylxanthine + Oxygen + H2O <=> 1,7-Dimethyluric acid + Hydrogen peroxide (R07977, EC 1.17.3.2). Catalysed by xanthine dehydrogenase/oxidase: ry (113202160), 113208696.
alpha-D-Glucose <=> alpha-D-Glucose 6-phosphate. alpha-D-Glucose + ADP <=> alpha-D-Glucose 6-phosphate + AMP (R09085, EC 2.7.1.147). Catalysed by ADP-dependent glucokinase: 113211946.
Very-long-chain (3R)-3-hydroxyacyl-CoA <=> Very-long-chain 3-oxoacyl-CoA. Very-long-chain (3R)-3-hydroxyacyl-CoA + NADP+ <=> Very-long-chain 3-oxoacyl-CoA + NADPH + H+ (R10826, EC 1.1.1.330). Catalysed by 17beta-estradiol 17-dehydrogenase / very-long-chain 3-oxoacyl-CoA reductase: spidey (113204642).
Very-long-chain (3R)-3-hydroxyacyl-CoA <=> Very-long-chain trans-2,3-dehydroacyl-CoA. Very-long-chain (3R)-3-hydroxyacyl-CoA <=> Very-long-chain trans-2,3-dehydroacyl-CoA + H2O (R10827, EC 4.2.1.134). Catalysed by very-long-chain (3R)-3-hydroxyacyl-CoA dehydratase: Hacd2 (113201719).
Very-long-chain trans-2,3-dehydroacyl-CoA <=> Very-long-chain acyl-CoA. Very-long-chain acyl-CoA + NADP+ <=> Very-long-chain trans-2,3-dehydroacyl-CoA + NADPH + H+ (R10828, EC 1.3.1.93). Catalysed by very-long-chain enoyl-CoA reductase: Sc2 (113210083).
UDP-glucose <=> Amylose. UDP-glucose + Amylose <=> UDP + Amylose (R00292, EC 2.4.1.11). Catalysed by glycogen synthase: GlyS (113208859).
D-Fructose <=> D-Fructose 6-phosphate. ATP + D-Fructose <=> ADP + D-Fructose 6-phosphate (R00760, EC 2.7.1.1). Catalysed by hexokinase: 113205114.
Sucrose <=> D-Fructose. Sucrose + H2O <=> D-Fructose + D-Glucose (R00801, EC 3.2.1.20). Catalysed by alpha-glucosidase: 113207834; lysosomal alpha-glucosidase: 113216433.
UDP-glucose <=> alpha,alpha'-Trehalose 6-phosphate. UDP-glucose + alpha-D-Glucose 6-phosphate <=> UDP + alpha,alpha'-Trehalose 6-phosphate (R02737, EC 2.4.1.15). Catalysed by trehalose 6-phosphate synthase/phosphatase: Tps1 (113202601).
alpha,alpha'-Trehalose 6-phosphate <=> alpha,alpha-Trehalose. alpha,alpha'-Trehalose 6-phosphate + H2O <=> alpha,alpha-Trehalose + Orthophosphate (R02778, EC 3.1.3.12). Catalysed by trehalose 6-phosphate synthase/phosphatase: Tps1.
(S)-3-Methyl-2-oxopentanoic acid + Enzyme N6-(lipoyl)lysine <=> [Dihydrolipoyllysine-residue (2-methylpropanoyl)transferase] S-(2-methylbutanoyl)dihydrolipoyllysine + CO2 (R04225, EC 1.2.4.4). Catalysed by 2-oxoisovalerate dehydrogenase E1 component subunit alpha: BckdhA (113207537); 2-oxoisovalerate dehydrogenase E1 component subunit beta: BckdhB (113211315).
Episterol + 2 Ferrocytochrome b5 + Oxygen + 2 H+ <=> 5,7,24(28)-Ergostatrienol + 2 Ferricytochrome b5 + 2 H2O (R07505). Catalysed by Delta7-sterol 5-desaturase: 113215353.
Enzyme N6-(dihydrolipoyl)lysine + NAD+ <=> Enzyme N6-(lipoyl)lysine + NADH + H+ (R07618, EC 1.8.1.4). Catalysed by dihydrolipoyl dehydrogenase: 113213499.

Other genes on the map
113203398: Golgi-resident PAP phosphatase [K15759; EC 3.1.3.7]

Modules complete in this genome
C10-C20 isoprenoid biosynthesis, non-plant eukaryotes (M00367)
C5 isoprenoid biosynthesis, mevalonate pathway (M00095)
Heme biosynthesis, animals and fungi, glycine => heme (M00868)
